Reactions with no subsystem in an organism or community that the file does not name
Subsystem of NT5048 (franciscozorrilla/melanie_screen_GEMs), a genome-scale metabolic model of an organism or community that the file does not name. It holds 19 reactions and 16 genes.

reaction | equation | compartment | EC | gene rule | PMID
ALCD3: Alcohol dehydrogenase (propanol) | NAD+ + 1-Propanol ⇌ H+ + NADH + Propanal | cytosol | 1.1.1.202 | NZ_CP070062_1_3010 | -
ALCD4y: Alcohol dehydrogenase (butanol) NADP depnedent | NADP+ + Butanol → Butanal + H+ + NADPH | cytosol | 1.1.1, 1.1.1.-, 1.1.1.1 | NZ_CP070062_1_157 | -
CYSTS_2: Cystathionine b synthase | L-Homocysteine + L-Serine → H2O + L Cystathionine | cytosol | - | - | -
CYSTGL_1: Cystathionine g lyase | H2O + L Cystathionine → 2-Oxobutanoate + L-Cysteine + Ammonium | cytosol | - | NZ_CP070062_1_2274 | -
CYSLY3: Cysteine lyase (nadph) | L-Cysteine + H+ + NADPH → L-Alanine + Hydrogen sulfide + NADP+ | cytosol | - | NZ_CP070062_1_2417 | -
Growth: Biomass reaction | 0.000215957 10-Formyltetrahydrofolate + 0.497466 L-Alanine + 0.000215957 S-Adenosyl-L-methionine + 0.286451 L-Arginine + 0.233442 L-Asparagine + 0.233442 L-Aspartate + 52.4155 ATP + 0.00504062 Calcium + 0.00504062 Chloride + 0.000557809 CoA + 9.68419e-05 Co2+ + 0.129292 CTP + 0.000686609 Cu2+ + 0.0886878 L-Cysteine + 0.0253397 DATP + 0.0261638 DCTP + 0.0261638 DGTP + 0.0253397 DTTP + 0.000215957 FAD + 0.00650293 Fe2+ + 0.00756142 Fe3+ + 0.254849 L-Glutamine + 0.254849 L-Glutamate + 0.59329 Glycine + 0.208303 GTP + 47.0666 H2O + 0.0917461 L-Histidine + 0.281354 L-Isoleucine + 0.189029 Potassium + 0.436303 L-Leucine + 0.332324 L-Lysine + 0.148832 L-Methionine + 0.00840103 Magnesium + 0.000215957 5,10-Methylenetetrahydrofolate + 0.000669178 Mn2+ + 9.68419e-05 Menaquinol 8 + 0.00177318 NAD+ + 0.000432883 NADP+ + 0.179414 L-Phenylalanine + 0.214074 L-Proline + 0.000215957 Pyridoxal 5'-phosphate + 0.000215957 Riboflavin + 0.208977 L-Serine + 0.004201 Sulfate + 0.000215957 5,6,7,8-Tetrahydrofolate + 0.000215957 Thiamine diphosphate + 0.245675 L-Threonine + 0.0550478 L-Tryptophan + 0.133541 L-Tyrosine + 0.0968419 Undecaprenyl-diphospho-N-acetylmuramoyl-(N-acetylglucosamine)-L-ala-D-glu-meso-2,6-diaminopimeloyl-D-ala-D-ala + 0.139553 UTP + 0.409798 L-Valine + 0.000330231 Zinc → 52.2462 ADP + 52.2462 H+ + 52.242 Phosphate + 0.749462 Diphosphate | cytosol | - | - | -
SCYSSL_1: SCYSSL | 2 Reduced glutathione + S-Sulfo-L-cysteine ⇌ L-Cysteine + Oxidized glutathione + H+ + Sulfite | cytosol | - | - | -
DAPNH4T: LL-diaminopimelate aminotransferase | LL-2,6-Diaminoheptanedioate + 2-Oxoglutarate → L-Glutamate + H+ + H2O + 2,3,4,5-Tetrahydrodipicolinate | cytosol | 2.6.1.83 | NZ_CP070062_1_1095 | -
ECOAH5_2: 3 hydroxyacyl CoA dehydratase  3 hydroxydodecanoyl CoA | (S)-3-Hydroxydodecanoyl-CoA ⇌ H2O + Trans Dodec 2 enoyl CoA | cytosol | - | - | -
FLDR: Flavodoxin reductase (NADPH) | H+ + NADPH + Flavodoxin (oxidized) - obsolete → NADP+ + Flavodoxin (reduced) - obsolete | cytosol | 1.19.1.1, 1.19.1. | NZ_CP070062_1_390 | -
HACD1_2: 3 hydroxyacyl CoA dehydrogenase  acetoacetyl CoA | Acetoacetyl-CoA + H+ + NADH ⇌ NAD+ + S 3 Hydroxybutyryl CoA | cytosol | - | NZ_CP070062_1_2812 | -
ECOAH1_2: 3 hydroxyacyl CoA dehydratase  3 hydroxybutanoyl CoA | S 3 Hydroxybutyryl CoA ⇌ Crotonoyl-CoA + H2O | cytosol | - | - | -
KARA1i: Acetohydroxy acid isomeroreductase | (S)-2-Acetolactate + H+ + NADPH → (R)-2,3-Dihydroxy-3-methylbutanoate + NADP+ | cytosol | 1.1.1.86 | NZ_CP070062_1_3114 | -
NOX: NADH oxidase | H+ + NADH + O2 → Hydrogen peroxide + NAD+ | cytosol | 1.6.3.3 | NZ_CP070062_1_1561 and NZ_CP070062_1_1562 | -
PGM_1: Phosphoglycerate mutase | 3-Phospho-D-glycerate ⇌ D-Glycerate 2-phosphate | cytosol | 5.4.2.12 | NZ_CP070062_1_103 or NZ_CP070062_1_177 | -
CPPPGOAN2_1: Oxygen Independent coproporphyrinogen-III oxidase | 2 S-Adenosyl-L-methionine + Coproporphyrinogen III + 2 NADPH + 2 Ferredoxin (oxidized form 4:2) → 2 CO2 + 2 5'-Deoxyadenosine + 2 H+ + 2 L-Methionine + 2 NADP+ + Protoporphyrinogen IX + 2 Ferredoxin (reduced form 4:2) | cytosol | - | NZ_CP070062_1_847 | -
FRNDPR2r_1: Ferredoxin : nadp reductase | H+ + NADH + 2 NADP+ + Ferredoxin (reduced form 4:2) → NAD+ + 2 NADPH + Ferredoxin (oxidized form 4:2) | cytosol | - | NZ_CP070062_1_159 | -
POR_2: Pyruvate synthase | CoA + Pyruvate + Ferredoxin (oxidized form 4:2) ⇌ Acetyl-CoA + CO2 + H+ + Ferredoxin (reduced form 4:2) | cytosol | - | NZ_CP070062_1_2748 | -
NIT1b_1: Nitrogenase | 16 ATP + 16 H2O + 4 Ferredoxin (reduced form 4:2) + Nitrogen → 16 ADP + 6 H+ + H2 + 2 Ammonium + 16 Phosphate + 4 Ferredoxin (oxidized form 4:2) | cytosol | - | NZ_CP070062_1_66 | -